Path2Models BMID000000140362: Tyrosine metabolism
Organism: Rhodococcus sp. (strain RHA1)
37 reactions and 138 genes.
The model assigns no subsystems; reactions are grouped by the KEGG pathway of their KEGG reaction, so a group may be only a fragment of its pathway. Arrows are two-way because the pipeline did not curate directions.

1. Succinate-semialdehyde:NADP+ oxidoreductase (MNXR4910_i), EC 1.2.1.16, 1.2.1.79
   2 H(+) + succinate(2-) + NADPH ⇌ 4-oxobutanoate + H2O + NADP(+)  (intracellular)
   Genes: RHA1_ro00587 or RHA1_ro00658 or RHA1_ro00822 or RHA1_ro01994 or RHA1_ro02683 or RHA1_ro02902 or RHA1_ro03101 or RHA1_ro03944 or RHA1_ro04543 or RHA1_ro05568 or RHA1_ro05596 or RHA1_ro08792 or RHA1_ro10127 or MetaCyc_GJJ1_3098_MONOMER or MetaCyc_GJJ1_8114_MONOMER or MetaCyc_GJJ1_8117_MONOMER or MetaCyc_GJJ1_8071_MONOMER or MetaCyc_GJJ1_587_MONOMER or MetaCyc_GJJ1_658_MONOMER or MetaCyc_GJJ1_821_MONOMER or MetaCyc_GJJ1_1992_MONOMER or MetaCyc_GJJ1_2681_MONOMER or MetaCyc_GJJ1_3941_MONOMER or MetaCyc_GJJ1_4540_MONOMER or MetaCyc_GJJ1_5565_MONOMER or MetaCyc_GJJ1_5593_MONOMER
   KEGG R00714

2. 3-Methoxy-4-hydroxyphenylglycolaldehyde:NADP+ oxidoreductase (MNXR178_i), EC 1.2.1.5
   H(+) + H(+) + vanillylmandelate + NADPH ⇌ 3-methoxy-4-hydroxyphenylglycolaldehyde + H2O + NADP(+)  (intracellular)
   Genes: RHA1_ro01724
   KEGG R04892

3. L-Normetanephrine:oxygen oxidoreductase (deaminating) (copper-containing) (MNXR55694_i), EC 1.4.3.4
   H2O + dioxygen + L-Normetanephrine ⇌ NH4(+) + 3-methoxy-4-hydroxyphenylglycolaldehyde + hydrogen peroxide  (intracellular)
   Genes: RHA1_ro01769 or RHA1_ro05707 or MetaCyc_GJJ1_7755_MONOMER or MetaCyc_GJJ1_2606_MONOMER or MetaCyc_GJJ1_2832_MONOMER or MetaCyc_GJJ1_5594_MONOMER or MetaCyc_GJJ1_1768_MONOMER or MetaCyc_GJJ1_5704_MONOMER
   KEGG R04893

4. 3-Methoxy-4-hydroxyphenylglycolaldehyde:NAD+ oxidoreductase (MNXR177_i), EC 1.2.1.3, 1.2.1.5
   2 H(+) + NADH(2-) + vanillylmandelate ⇌ 3-methoxy-4-hydroxyphenylglycolaldehyde + H2O + NAD(+)  (intracellular)
   Genes: RHA1_ro01724 or MetaCyc_GJJ1_2900_MONOMER or MetaCyc_GJJ1_8943_MONOMER or MetaCyc_GJJ1_7369_MONOMER or MetaCyc_GJJ1_7430_MONOMER or MetaCyc_GJJ1_8196_MONOMER or MetaCyc_GJJ1_340_MONOMER or MetaCyc_GJJ1_395_MONOMER or MetaCyc_GJJ1_646_MONOMER or MetaCyc_GJJ1_3063_MONOMER or MetaCyc_GJJ1_3787_MONOMER or MetaCyc_GJJ1_3971_MONOMER or MetaCyc_GJJ1_4372_MONOMER or MetaCyc_GJJ1_5241_MONOMER or MetaCyc_GJJ1_6108_MONOMER or MetaCyc_GJJ1_6272_MONOMER or MetaCyc_GJJ1_6675_MONOMER or MetaCyc_GJJ1_7073_MONOMER
   KEGG R04891

5. L-Metanephrine:oxygen oxidoreductase (deaminating) (flavin-containing) (MNXR56292_i), EC 1.4.3.4
   H(+) + H2O + dioxygen + Metanephrine ⇌ H(+) + 3-methoxy-4-hydroxyphenylglycolaldehyde + hydrogen peroxide + methylammonium  (intracellular)
   Genes: RHA1_ro01769 or RHA1_ro05707 or MetaCyc_GJJ1_7755_MONOMER or MetaCyc_GJJ1_2606_MONOMER or MetaCyc_GJJ1_2832_MONOMER or MetaCyc_GJJ1_5594_MONOMER or MetaCyc_GJJ1_1768_MONOMER or MetaCyc_GJJ1_5704_MONOMER
   KEGG R04894

6. 4-[(1R)-1-Hydroxy-2-(methylamino)ethyl]-1,2-benzenediol:oxygen oxidoreductase(deaminating)(flavin-containing) (MNXR54917_i), EC 1.4.3.4
   H2O + R-adrenaline + dioxygen ⇌ 3,4-dihydroxymandelaldehyde + hydrogen peroxide + methylammonium  (intracellular)
   Genes: RHA1_ro01769 or RHA1_ro05707 or MetaCyc_GJJ1_7755_MONOMER or MetaCyc_GJJ1_2606_MONOMER or MetaCyc_GJJ1_2832_MONOMER or MetaCyc_GJJ1_5594_MONOMER or MetaCyc_GJJ1_1768_MONOMER or MetaCyc_GJJ1_5704_MONOMER
   KEGG R02919

7. 4-[(1R)-2-Amino-1-hydroxyethyl]-1,2-benzenediol:oxygen oxidoreductase(deaminating)(flavin-containing) (MNXR54918_i), EC 1.4.3.4
   H(+) + H2O + dioxygen + noradrenaline ⇌ H(+) + NH4(+) + 3,4-dihydroxymandelaldehyde + hydrogen peroxide  (intracellular)
   Genes: RHA1_ro01769 or RHA1_ro05707 or MetaCyc_GJJ1_7755_MONOMER or MetaCyc_GJJ1_2606_MONOMER or MetaCyc_GJJ1_2832_MONOMER or MetaCyc_GJJ1_5594_MONOMER or MetaCyc_GJJ1_1768_MONOMER or MetaCyc_GJJ1_5704_MONOMER
   KEGG R02532

8. 3,4-Dihydroxymandelaldehyde:NAD+ oxidoreductase (MNXR117_i), EC 1.2.1.3, 1.2.1.5
   H(+) + H(+) + NADH(2-) + 3,4-dihydroxymandelate ⇌ 3,4-dihydroxymandelaldehyde + H2O + NAD(+)  (intracellular)
   Genes: RHA1_ro01724 or MetaCyc_GJJ1_2900_MONOMER or MetaCyc_GJJ1_8943_MONOMER or MetaCyc_GJJ1_7369_MONOMER or MetaCyc_GJJ1_7430_MONOMER or MetaCyc_GJJ1_8196_MONOMER or MetaCyc_GJJ1_340_MONOMER or MetaCyc_GJJ1_395_MONOMER or MetaCyc_GJJ1_646_MONOMER or MetaCyc_GJJ1_3063_MONOMER or MetaCyc_GJJ1_3787_MONOMER or MetaCyc_GJJ1_3971_MONOMER or MetaCyc_GJJ1_4372_MONOMER or MetaCyc_GJJ1_5241_MONOMER or MetaCyc_GJJ1_6108_MONOMER or MetaCyc_GJJ1_6272_MONOMER or MetaCyc_GJJ1_6675_MONOMER or MetaCyc_GJJ1_7073_MONOMER
   KEGG R04882

9. 3,4-Dihydroxymandelaldehyde:NADP+ oxidoreductase (MNXR118_i), EC 1.2.1.5
   H(+) + H(+) + 3,4-dihydroxymandelate + NADPH ⇌ 3,4-dihydroxymandelaldehyde + H2O + NADP(+)  (intracellular)
   Genes: RHA1_ro01724
   KEGG R04883

10. 3,4-dihydroxyphenylethyleneglycol:NAD+ oxidoreductase (MNXR111_i), EC 1.1.1.1
   3,4-dihydroxyphenylethyleneglycol + NAD(+) ⇌ H(+) + NADH(2-) + 3,4-dihydroxymandelaldehyde  (intracellular)
   Genes: RHA1_ro00325 or RHA1_ro00447 or RHA1_ro00525 or RHA1_ro01205 or RHA1_ro02150 or RHA1_ro02497 or RHA1_ro02684 or RHA1_ro02832 or RHA1_ro04547 or RHA1_ro04757 or RHA1_ro05321 or RHA1_ro06735 or RHA1_ro08443 or RHA1_ro08635 or RHA1_ro08965 or RHA1_ro11170 or MetaCyc_GJJ1_7434_MONOMER or MetaCyc_GJJ1_7914_MONOMER or MetaCyc_GJJ1_569_MONOMER or MetaCyc_GJJ1_4754_MONOMER or MetaCyc_GJJ1_4870_MONOMER or MetaCyc_GJJ1_5390_MONOMER or MetaCyc_GJJ1_9057_MONOMER or MetaCyc_GJJ1_7722_MONOMER or MetaCyc_GJJ1_7906_MONOMER or MetaCyc_GJJ1_8244_MONOMER or MetaCyc_GJJ1_325_MONOMER or MetaCyc_GJJ1_1204_MONOMER or MetaCyc_GJJ1_2148_MONOMER or MetaCyc_GJJ1_2495_MONOMER or MetaCyc_GJJ1_4544_MONOMER or MetaCyc_GJJ1_5318_MONOMER
   KEGG R04880

11. Succinate-semialdehyde:NAD+ oxidoreductase (MNXR4909_i), EC 1.2.1.16, 1.2.1.24
   2 H(+) + NADH(2-) + succinate(2-) ⇌ 4-oxobutanoate + H2O + NAD(+)  (intracellular)
   Genes: RHA1_ro00587 or RHA1_ro00658 or RHA1_ro00822 or RHA1_ro01994 or RHA1_ro02683 or RHA1_ro02902 or RHA1_ro03101 or RHA1_ro03944 or RHA1_ro04543 or RHA1_ro05568 or RHA1_ro05596 or RHA1_ro08792 or RHA1_ro10127
   KEGG R00713

12. 3,4-Dihydroxyphenylacetaldehyde:NAD+ oxidoreductase (MNXR115_i), EC 1.2.1.29, 1.2.1.3, 1.2.1.5
   2 H(+) + NADH(2-) + (3,4-dihydroxyphenyl)acetate ⇌ 3,4-dihydroxyphenylacetaldehyde + H2O + NAD(+)  (intracellular)
   Genes: RHA1_ro01724 or MetaCyc_GJJ1_2900_MONOMER or MetaCyc_GJJ1_8943_MONOMER or MetaCyc_GJJ1_7369_MONOMER or MetaCyc_GJJ1_7430_MONOMER or MetaCyc_GJJ1_8196_MONOMER or MetaCyc_GJJ1_340_MONOMER or MetaCyc_GJJ1_395_MONOMER or MetaCyc_GJJ1_646_MONOMER or MetaCyc_GJJ1_3063_MONOMER or MetaCyc_GJJ1_3787_MONOMER or MetaCyc_GJJ1_3971_MONOMER or MetaCyc_GJJ1_4372_MONOMER or MetaCyc_GJJ1_5241_MONOMER or MetaCyc_GJJ1_6108_MONOMER or MetaCyc_GJJ1_6272_MONOMER or MetaCyc_GJJ1_6675_MONOMER or MetaCyc_GJJ1_7073_MONOMER
   KEGG R03300

13. 3,4-Dihydroxyphenylacetaldehyde:NADP+ oxidoreductase (MNXR116_i), EC 1.2.1.5
   H(+) + H(+) + NADPH + (3,4-dihydroxyphenyl)acetate ⇌ 3,4-dihydroxyphenylacetaldehyde + H2O + NADP(+)  (intracellular)
   Genes: RHA1_ro01724
   KEGG R03302

14. 4-(2-Aminoethyl)-1,2-benzenediol:oxygen oxidoreductase(deaminating)(flavin-containing) (MNXR222_i), EC 1.4.3.21, 1.4.3.4, 1.4.3.6, 1.4.9.2
   H2O + dopamine + dioxygen ⇌ 3,4-dihydroxyphenylacetaldehyde + NH4(+) + hydrogen peroxide  (intracellular)
   Genes: RHA1_ro01769 or RHA1_ro05707 or RHA1_ro02608 or RHA1_ro02834 or RHA1_ro05597 or RHA1_ro08476 or MetaCyc_GJJ1_7755_MONOMER or MetaCyc_GJJ1_2606_MONOMER or MetaCyc_GJJ1_2832_MONOMER or MetaCyc_GJJ1_5594_MONOMER or MetaCyc_GJJ1_1768_MONOMER or MetaCyc_GJJ1_5704_MONOMER
   KEGG R04300

15. 3-Methoxytyramine:oxygen oxidoreductase (deaminating) (copper-containing) (MNXR179_i), EC 1.4.3.4
   H2O + 3-methoxytyramine + dioxygen ⇌ NH4(+) + hydrogen peroxide + (4-hydroxy-3-methoxyphenyl)acetaldehyde  (intracellular)
   Genes: RHA1_ro01769 or RHA1_ro05707
   KEGG R04890

16. 3-Methoxy-4-hydroxyphenylacetaldehyde:NAD+ oxidoreductase (MNXR54911_i), EC 1.2.1.5
   H2O + (4-hydroxy-3-methoxyphenyl)acetaldehyde + NAD(+) ⇌ H(+) + H(+) + NADH(2-) + homovanillate  (intracellular)
   Genes: RHA1_ro01724
   KEGG R04888

17. 3-Methoxy-4-hydroxyphenylacetaldehyde:NADP+ oxidoreductase (MNXR59731_i), EC 1.2.1.5
   H2O + (4-hydroxy-3-methoxyphenyl)acetaldehyde + NADP(+) ⇌ H(+) + H(+) + homovanillate + NADPH  (intracellular)
   Genes: RHA1_ro01724
   KEGG R04889

18. 4-hydroxyphenylacetate,NADH:oxygen oxidoreductase (3-hydroxylating) (MNXR10295_i), EC 1.14.14.9
   H2O + (3,4-dihydroxyphenyl)acetate + NAD(+) ⇌ H(+) + NADH(2-) + dioxygen + 4-hydroxyphenylacetate  (intracellular)
   Genes: RHA1_ro01782 or RHA1_ro02380 or RHA1_ro02514 or RHA1_ro02847 or RHA1_ro03853 or RHA1_ro03872 or RHA1_ro08077
   KEGG R02698

19. 4-Hydroxyphenylacetaldehyde:NAD+ oxidoreductase (MNXR6964_i), EC 1.2.1.29, 1.2.1.5, 1.2.1.53
   H2O + (4-hydroxyphenyl)acetaldehyde + NAD(+) ⇌ 2 H(+) + NADH(2-) + 4-hydroxyphenylacetate  (intracellular)
   Genes: RHA1_ro01724
   KEGG R02695

20. 4-Hydroxyphenylacetaldehyde:NADP+ oxidoreductase (MNXR236_i), EC 1.2.1.5
   H2O + (4-hydroxyphenyl)acetaldehyde + NADP(+) ⇌ H(+) + H(+) + 4-hydroxyphenylacetate + NADPH  (intracellular)
   Genes: RHA1_ro01724
   KEGG R02697

21. 3-Hydroxyphenylacetate,NADH:oxygen oxidoreductase (3-hydroxylating) (MNXR15304_i), EC 1.14.14.9
   H2O + (3,4-dihydroxyphenyl)acetate + NAD(+) ⇌ H(+) + NADH(2-) + 3-hydroxyphenylacetate + dioxygen  (intracellular)
   Genes: RHA1_ro01782 or RHA1_ro02380 or RHA1_ro02514 or RHA1_ro02847 or RHA1_ro03853 or RHA1_ro03872 or RHA1_ro08077
   KEGG R03299

22. 4-Hydroxyphenylethanol:NAD+ oxidoreductase (MNXR15629_i), EC 1.1.1.1, 1.1.1.90
   H(+) + NADH(2-) + (4-hydroxyphenyl)acetaldehyde ⇌ 2-(4-hydroxyphenyl)ethanol + NAD(+)  (intracellular)
   Genes: RHA1_ro02648 or RHA1_ro02661 or RHA1_ro03285 or RHA1_ro04873 or MetaCyc_GJJ1_7434_MONOMER or MetaCyc_GJJ1_7914_MONOMER or MetaCyc_GJJ1_569_MONOMER or MetaCyc_GJJ1_4754_MONOMER or MetaCyc_GJJ1_4870_MONOMER or MetaCyc_GJJ1_5390_MONOMER or MetaCyc_GJJ1_9057_MONOMER or MetaCyc_GJJ1_7722_MONOMER or MetaCyc_GJJ1_7906_MONOMER or MetaCyc_GJJ1_8244_MONOMER or MetaCyc_GJJ1_325_MONOMER or MetaCyc_GJJ1_1204_MONOMER or MetaCyc_GJJ1_2148_MONOMER or MetaCyc_GJJ1_2495_MONOMER or MetaCyc_GJJ1_4544_MONOMER or MetaCyc_GJJ1_5318_MONOMER
   KEGG R04304

23. 4-Hydroxyphenylpyruvate:oxygen oxidoreductase (hydroxylating,decarboxylating) (MNXR120_i), EC 1.13.11.27
   CO(2) + homogentisate ⇌ 3-(4-hydroxyphenyl)pyruvate + dioxygen  (intracellular)
   Genes: RHA1_ro01367 or RHA1_ro02040 or RHA1_ro03041 or RHA1_ro03170 or RHA1_ro05074 or MetaCyc_GJJ1_2038_MONOMER or MetaCyc_GJJ1_3038_MONOMER or MetaCyc_GJJ1_3167_MONOMER or MetaCyc_GJJ1_5071_MONOMER
   KEGG R02521

24. L-tyrosine:2-oxoglutarate aminotransferase (MNXR32524_i), EC 2.6.1.1, 2.6.1.5, 2.6.1.57, 2.6.1.9
   2-oxoglutarate + L-tyrosine zwitterion ⇌ 3-(4-hydroxyphenyl)pyruvate + L-glutamate  (intracellular)
   Genes: RHA1_ro03290 or RHA1_ro01030 or RHA1_ro01184 or RHA1_ro01256 or RHA1_ro04128
   KEGG R00734

25. L-Tyrosine:oxygen oxidoreductase (deaminating) (MNXR14134_i), EC 1.4.3.2
   H(+) + H2O + dioxygen + L-tyrosine zwitterion ⇌ H(+) + NH4(+) + 3-(4-hydroxyphenyl)pyruvate + hydrogen peroxide  (intracellular)
   Genes: RHA1_ro01030 or RHA1_ro01184 or RHA1_ro01256 or RHA1_ro03290 or RHA1_ro04128
   KEGG R00729

26. L-tyrosine:pyruvate aminotransferase (MNXR18726_i), EC 2.6.1.58
   pyruvate + L-tyrosine zwitterion ⇌ 3-(4-hydroxyphenyl)pyruvate + L-alanine zwitterion  (intracellular)
   Genes: RHA1_ro01030 or RHA1_ro01184 or RHA1_ro01256 or RHA1_ro03290 or RHA1_ro04128
   KEGG R09254

27. Tyramine:oxygen oxidoreductase(deaminating)(flavin-containing) (MNXR5174_i), EC 1.4.3.21, 1.4.3.22, 1.4.3.4, 1.4.3.6, 1.4.9.2
   H2O + dioxygen + tyramine ⇌ NH4(+) + hydrogen peroxide + (4-hydroxyphenyl)acetaldehyde  (intracellular)
   Genes: RHA1_ro01769 or RHA1_ro05707 or RHA1_ro02608 or RHA1_ro02834 or RHA1_ro05597 or RHA1_ro08476
   KEGG R02382

28. Gentisate:oxygen 1,2-oxidoreductase (decyclizing) (MNXR7211_i), EC 1.13.11.4
   H(+) + 3-maleylpyruvate ⇌ dioxygen + 2,5-dihydroxybenzoate  (intracellular)
   Genes: RHA1_ro01866 or MetaCyc_GJJ1_1864_MONOMER
   KEGG R02656

29. Homogentisate:oxygen 1,2-oxidoreductase (decyclizing) (MNXR2959_i), EC 1.13.11.5
   H(+) + 4-maleylacetoacetate ⇌ homogentisate + dioxygen  (intracellular)
   Genes: RHA1_ro02311 or MetaCyc_GJJ1_2309_MONOMER
   KEGG R02519

30. 4-hydroxy-2-oxo-heptandioate succinate semialdehyde-lyase (pyruvate-forming) (MNXR59271_i), EC 4.1.2.-, 4.1.2.n4
   4-oxobutanoate + pyruvate ⇌ 4-hydroxy-2-ketopimelate  (intracellular)
   Genes: RHA1_ro02098 or RHA1_ro10138
   KEGG R01645, R01647

31. R04895 (MNXR59732_i), EC 4.2.1.-
   2-oxohept-3-enedioate + H2O ⇌ 4-hydroxy-2-ketopimelate  (intracellular)
   Genes: RHA1_ro10137
   KEGG R04895, R06897

32. R04131 (MNXR59607_i), EC 4.2.1.-
   H2O + 2-Oxohept-3-enedioate ⇌ 4-hydroxy-2-ketopimelate  (intracellular)
   Genes: RHA1_ro10137
   KEGG R04131, R04132

33. 3-Maleylpyruvate cis-trans-isomerase (MNXR15471_i), EC 5.2.1.2, 5.2.1.4
   3-maleylpyruvate ⇌ 3-fumarylpyruvate  (intracellular)
   Genes: RHA1_ro01864 or RHA1_ro03602 or MetaCyc_GJJ1_1862_MONOMER or MetaCyc_GJJ1_1863_MONOMER
   KEGG R03868

34. 3-fumarylpyruvate fumarylhydrolase (MNXR14732_i), EC 3.7.1.-, 3.7.1.20, 3.7.1.5
   H2O + 3-fumarylpyruvate ⇌ H(+) + pyruvate + fumarate(2-)  (intracellular)
   Genes: RHA1_ro01865 or MetaCyc_GJJ1_1863_MONOMER
   KEGG R01085

35. 4-fumarylacetoacetate fumarylhydrolase (MNXR2339_i), EC 3.7.1.2
   H2O + 4-fumarylacetoacetate(2-) ⇌ H(+) + acetoacetate + fumarate(2-)  (intracellular)
   Genes: RHA1_ro02309 or MetaCyc_GJJ1_537_MONOMER or MetaCyc_GJJ1_2307_MONOMER or MetaCyc_GJJ1_2902_MONOMER or MetaCyc_GJJ1_3383_MONOMER or MetaCyc_GJJ1_3906_MONOMER
   KEGG R01364

36. R04777 (MNXR59710_i), EC 2.3.1.-
   H(+) + CoA + p-Hydroxyphenylacetylglycine ⇌ glycine + 4-Hydroxyphenylacetyl-CoA  (intracellular)
   Genes: RHA1_ro02863 or RHA1_ro03778 or RHA1_ro06420
   KEGG R04777

37. R03943 (MNXR41372_i), EC 2.1.1.-
   H(+) + S-adenosyl-L-homocysteine + Hordenine ⇌ S-adenosyl-L-methionine + N-methyltyraminium  (intracellular)
   Genes: RHA1_ro00739 or RHA1_ro04439 or RHA1_ro04981 or RHA1_ro06837
   KEGG R03943

Genes: RHA1_ro01367, RHA1_ro02040, RHA1_ro03041, RHA1_ro03170, RHA1_ro05074, MetaCyc_GJJ1_2038_MONOMER, MetaCyc_GJJ1_3038_MONOMER, MetaCyc_GJJ1_3167_MONOMER, MetaCyc_GJJ1_5071_MONOMER, RHA1_ro00587, RHA1_ro00658, RHA1_ro00822, RHA1_ro01994, RHA1_ro02683, RHA1_ro02902, RHA1_ro03101, RHA1_ro03944, RHA1_ro04543, RHA1_ro05568, RHA1_ro05596, RHA1_ro08792, RHA1_ro10127, MetaCyc_GJJ1_3098_MONOMER, MetaCyc_GJJ1_8114_MONOMER, MetaCyc_GJJ1_8117_MONOMER, MetaCyc_GJJ1_8071_MONOMER, MetaCyc_GJJ1_587_MONOMER, MetaCyc_GJJ1_658_MONOMER, MetaCyc_GJJ1_821_MONOMER, MetaCyc_GJJ1_1992_MONOMER, MetaCyc_GJJ1_2681_MONOMER, MetaCyc_GJJ1_3941_MONOMER, MetaCyc_GJJ1_4540_MONOMER, MetaCyc_GJJ1_5565_MONOMER, MetaCyc_GJJ1_5593_MONOMER, RHA1_ro01769, RHA1_ro05707, MetaCyc_GJJ1_7755_MONOMER, MetaCyc_GJJ1_2606_MONOMER, MetaCyc_GJJ1_2832_MONOMER, MetaCyc_GJJ1_5594_MONOMER, MetaCyc_GJJ1_1768_MONOMER, MetaCyc_GJJ1_5704_MONOMER, RHA1_ro01724, MetaCyc_GJJ1_2900_MONOMER, MetaCyc_GJJ1_8943_MONOMER, MetaCyc_GJJ1_7369_MONOMER, MetaCyc_GJJ1_7430_MONOMER, MetaCyc_GJJ1_8196_MONOMER, MetaCyc_GJJ1_340_MONOMER, MetaCyc_GJJ1_395_MONOMER, MetaCyc_GJJ1_646_MONOMER, MetaCyc_GJJ1_3063_MONOMER, MetaCyc_GJJ1_3787_MONOMER, MetaCyc_GJJ1_3971_MONOMER, MetaCyc_GJJ1_4372_MONOMER, MetaCyc_GJJ1_5241_MONOMER, MetaCyc_GJJ1_6108_MONOMER, MetaCyc_GJJ1_6272_MONOMER, MetaCyc_GJJ1_6675_MONOMER, MetaCyc_GJJ1_7073_MONOMER, RHA1_ro00325, RHA1_ro00447, RHA1_ro00525, RHA1_ro01205, RHA1_ro02150, RHA1_ro02497, RHA1_ro02684, RHA1_ro02832, RHA1_ro04547, RHA1_ro04757, RHA1_ro05321, RHA1_ro06735, RHA1_ro08443, RHA1_ro08635, RHA1_ro08965, RHA1_ro11170, MetaCyc_GJJ1_7434_MONOMER, MetaCyc_GJJ1_7914_MONOMER, MetaCyc_GJJ1_569_MONOMER, MetaCyc_GJJ1_4754_MONOMER, MetaCyc_GJJ1_4870_MONOMER, MetaCyc_GJJ1_5390_MONOMER, MetaCyc_GJJ1_9057_MONOMER, MetaCyc_GJJ1_7722_MONOMER, MetaCyc_GJJ1_7906_MONOMER, MetaCyc_GJJ1_8244_MONOMER, MetaCyc_GJJ1_325_MONOMER, MetaCyc_GJJ1_1204_MONOMER, MetaCyc_GJJ1_2148_MONOMER, MetaCyc_GJJ1_2495_MONOMER, MetaCyc_GJJ1_4544_MONOMER, MetaCyc_GJJ1_5318_MONOMER, RHA1_ro02608, RHA1_ro02834, RHA1_ro05597, RHA1_ro08476, RHA1_ro01865, MetaCyc_GJJ1_1863_MONOMER, RHA1_ro01864, RHA1_ro03602, MetaCyc_GJJ1_1862_MONOMER, RHA1_ro01866, MetaCyc_GJJ1_1864_MONOMER, RHA1_ro02311, MetaCyc_GJJ1_2309_MONOMER, RHA1_ro01782, RHA1_ro02380, RHA1_ro02514, RHA1_ro02847, RHA1_ro03853, RHA1_ro03872, RHA1_ro08077, RHA1_ro03290, RHA1_ro01030, RHA1_ro01184, RHA1_ro01256, RHA1_ro04128, RHA1_ro02863, RHA1_ro03778, RHA1_ro06420, RHA1_ro10137, RHA1_ro02098, RHA1_ro10138, RHA1_ro02648, RHA1_ro02661, RHA1_ro03285, RHA1_ro04873, RHA1_ro00739, RHA1_ro04439, RHA1_ro04981, RHA1_ro06837, RHA1_ro02309, MetaCyc_GJJ1_537_MONOMER, MetaCyc_GJJ1_2307_MONOMER, MetaCyc_GJJ1_2902_MONOMER, MetaCyc_GJJ1_3383_MONOMER, MetaCyc_GJJ1_3906_MONOMER